One subsystem of Path2Models BMID000000140438, a genome-scale metabolic model of Paenibacillus polymyxa (strain SC2): 3 reactions and 8 genes.
The model assigns no subsystems; reactions are grouped by the KEGG pathway of their KEGG reaction, so a group may be only a fragment of its pathway. Arrows are two-way because the pipeline did not curate directions.

- H(+) + beta-D-glucose 6-phosphate(2-) + ADP <=> ATP + D-glucopyranose in the intracellular. ATP:D-glucose 6-phosphotransferase (EC 2.7.1.1, 2.7.1.2), encoded by PPSC2_c0176 or PPSC2_c0396. KEGG R00299.
- 2 H(+) + flavin mononucleotide + NADPH <=> FMNH2 + NADP(+) in the intracellular. FMNH2:NADP+ oxidoreductase (EC 1.5.1.-, 1.5.1.29, 1.5.1.38, 1.5.1.39), encoded by PPSC2_c2319 or MetaCyc_GBY1_565_MONOMER or MetaCyc_GBY1_773_MONOMER or MetaCyc_GBY1_2406_MONOMER. KEGG R05706.
- 2 H(+) + NADH(2-) + flavin mononucleotide <=> FMNH2 + NAD(+) in the intracellular. FMNH2:NAD+ oxidoreductase (EC 1.5.1.-, 1.5.1.29, 1.5.1.39, 1.5.1.41, 1.5.1.42), encoded by PPSC2_c2319 or MetaCyc_GBY1_2560_MONOMER or MetaCyc_GBY1_4069_MONOMER. KEGG R05705.

Genes: PPSC2_c0176, PPSC2_c0396, PPSC2_c2319, MetaCyc_GBY1_565_MONOMER, MetaCyc_GBY1_773_MONOMER, MetaCyc_GBY1_2406_MONOMER, MetaCyc_GBY1_2560_MONOMER, MetaCyc_GBY1_4069_MONOMER

Subsystem: Butirosin and neomycin biosynthesis